One subsystem of BV (cumbof/muODE), a genome-scale metabolic model of an organism or community that the file does not name: 3 reactions and 6 genes.

reaction | equation | compartment | EC | gene rule | PMID
2-methyl-4-amino-5-hydroxymethylpyrimidine-diphosphate:4-methyl-5-(2-phosphoethyl)-thiazole 2-methyl-4-aminopyridine-5-methenyltransferase | 4-Methyl-5--2-phosphoethyl-thiazole + 4-Amino-2-methyl-5-diphosphomethylpyrimidine → PPi + Thiamine phosphate | cytosol | 2.5.1.3 | CP000139_1_3570 | -
thiamin monophosphate phosphohydrolase | H2O + Thiamine phosphate → Phosphate + Thiamin | cytosol | 3.1.3.2, 3.1.3.1 | CP000139_1_1252 or CP000139_1_1502 or CP000139_1_1636 or CP000139_1_2594 or CP000139_1_547 | -
thiamine-phosphate diphosphorylase | H+ + 4-Amino-2-methyl-5-diphosphomethylpyrimidine + 2-(2-Carboxy-4-methylthiazol-5-yl)ethyl phosphate → CO2 + PPi + Thiamine phosphate | cytosol | 2.5.1.3 | CP000139_1_3570 | -

Genes: CP000139_1_1252, CP000139_1_1502, CP000139_1_1636, CP000139_1_2594, CP000139_1_547, CP000139_1_3570

Subsystem: thiamine diphosphate biosynthesis III (Staphylococcus)